One subsystem of AGORA2 Escherichia coli KTE116, a genome-scale metabolic model of Escherichia coli KTE116, version 2.01: 18 reactions and 38 genes.

1. S Propane 1 2 diol dehydratase, EC 4.2.1.28
   (S)-propane-1,2-diol → H2O + Propanal  (cytosol)
   Genes: A1Y3_RS10150 or (WP_001090585.1 or A1Y3_RS10140) or (WP_000405037.1 or A1Y3_RS10145)

2. 2-Hydroxybutyrate:NAD+ Oxidoreductase, EC 1.1.1.27
   2-Hydroxybutyrate + NAD+ ⇌ 2-Oxobutanoate + H+ + NADH  (cytosol)
   Genes: A1Y3_RS01325

3. 2-Oxobutanoate formate lyase, EC 2.3.1.54
   2-Oxobutanoate + CoA → Formate + Propanoyl-CoA  (cytosol)
   Genes: (A1Y3_RS03885 or A1Y3_RS23545 or A1Y3_RS16490) or A1Y3_RS03885

4. 2-Methylcitrate Synthase, EC 2.3.3.5
   H2O + Oxaloacetate + Propanoyl-CoA → 2-methylcitrate(3-) + CoA + H+  (cytosol)
   Genes: (WP_001285890.1 or A1Y3_RS19340) or A1Y3_RS23235

5. 2-methylcitrate dehydratase, EC 4.2.1.79
   2-methylcitrate(3-) → (Z)-but-2-ene-1,2,3-tricarboxylate + H2O  (cytosol)
   Genes: WP_001275859.1 or A1Y3_RS19335

6. 2-methylisocitrate dehydratase, EC 4.2.1.99
   (Z)-but-2-ene-1,2,3-tricarboxylate + H2O → (2S,3R)-3-hydroxybutane-1,2,3-tricarboxylate  (cytosol)

7. methylisocitrate lyase, EC 4.1.3.30
   (2S,3R)-3-hydroxybutane-1,2,3-tricarboxylate ⇌ Pyruvate + Succinate  (cytosol)
   Genes: WP_000052176.1 or A1Y3_RS19345

8. Malonyl CoA pyruvate carboxytransferase
   Malonyl-CoA + Pyruvate ⇌ Acetyl-CoA + Oxaloacetate  (cytosol)
   Genes: A1Y3_RS22090

9. S 2 Methyl 3 oxopropanoyl CoA pyruvate carboxyltransferase
   (S)-methylmalonyl-CoA(5-) + Pyruvate ⇌ Oxaloacetate + Propanoyl-CoA  (cytosol)
   Genes: A1Y3_RS22090

10. Propanoyl-CoA:acetyl-CoA C-acyltransferase
   choloyl-CoA(4-) + Propanoyl-CoA ⇌ 3alpha,7alpha,12alpha-trihydroxy-24-oxo-5beta-cholestan-26-oyl-CoA(4-) + CoA  (cytosol)
   Genes: A1Y3_RS19295 or WP_001445686.1

11. Phosphate acetyltransferase, EC 2.3.1.8
   phosphate + Propanoyl-CoA → CoA + Propanoyl phosphate  (cytosol)
   Genes: WP_000582992.1 or WP_000086716.1 or A1Y3_RS08680

12. Propionate kinase, EC 2.7.2.1
   ADP + Propanoyl phosphate ⇌ ATP + Propionate  (cytosol)
   Genes: (WP_000095707.1 or A1Y3_RS03880 or A1Y3_RS08685) or (A1Y3_RS03880 or WP_001295545.1) or (A1Y3_RS03880 or WP_001295545.1)

13. Acetate Coenzyme A Ligase (ADP-Forming), EC 6.2.1.13
   ATP + CoA + Propionate → ADP + phosphate + Propanoyl-CoA  (cytosol)
   Genes: (A1Y3_RS19330 or WP_000010251.1) and (A1Y3_RS22925 or WP_000078200.1)

14. Acetyl Coenzyme A Synthase (Propionate), EC 6.2.1.17
   ATP + CoA + Propionate → AMP + Propanoyl-CoA + Diphosphate  (cytosol)
   Genes: A1Y3_RS19330 or WP_000010251.1

15. 3-Hydroxypropionate Dehydrogenase, EC 1.1.1.59
   3-hydroxypropionate + NAD+ ⇌ H+ + 3-oxopropanoate + NADH  (cytosol)
   Genes: A1Y3_RS12690

16. 3-Oxopropanoate:NADP+ oxidoreductase (decarboxylating, CoA-acetylating)
   CoA + 3-oxopropanoate + NADP+ ⇌ H+ + Malonyl-CoA + NADPH  (cytosol)
   Genes: A1Y3_RS02400 or WP_001289182.1 or WP_000799946.1

17. Acetoacetyl Coenzyme A:Acetate Coa-Transferase, EC 6.2.1.16
   Acetoacetate + ATP + CoA → Acetoacetyl-CoA + AMP + Diphosphate  (cytosol)
   Genes: (WP_001295492.1 or A1Y3_RS11295) and unknown gene

18. Methylmalonyl-CoA mutase, EC 5.4.99.2
   Succinyl-CoA ⇌ (R)-methylmalonyl-CoA(5-)  (cytosol)
   Genes: WP_000073260.1 or A1Y3_RS05225

Genes: A1Y3_RS10150, WP_001090585.1, A1Y3_RS10140, WP_000405037.1, A1Y3_RS10145, A1Y3_RS01325, A1Y3_RS12690, WP_001295492.1, A1Y3_RS11295, A1Y3_RS19330, WP_000010251.1, A1Y3_RS22925, WP_000078200.1, A1Y3_RS22090, WP_001275859.1, A1Y3_RS19335, WP_000052176.1, A1Y3_RS19345, WP_001285890.1, A1Y3_RS19340, A1Y3_RS23235, WP_000073260.1, A1Y3_RS05225, A1Y3_RS02400, WP_001289182.1, WP_000799946.1, A1Y3_RS03885, A1Y3_RS23545, A1Y3_RS16490, WP_000095707.1, A1Y3_RS03880, A1Y3_RS08685, WP_001295545.1, A1Y3_RS19295, WP_001445686.1, WP_000582992.1, WP_000086716.1, A1Y3_RS08680

Subsystem: Propanoate metabolism